GCA_900637515.1 (dienerlab/2026_strain_course): methylerythritol phosphate pathway I
Organism: an organism or community that the file does not name
14 reactions and 6 genes.

reaction | equation | compartment | EC | gene rule | PMID
rxn03907_c0: CTP: 2-C-Methyl-D-erythritol 4-phosphate cytidylyltransferase | CTP + 2-C-methyl-D-erythritol4-phosphate <-> PPi + 4--cytidine5-diphospho-2-C-methyl-D-erythritol | cytosol | 2.7.7.60 | LR134375_1_843 | -
rxn03908_c0: ATP:4-(Cytidine 5'-diphospho)-2-C-methyl-D-erythritol 2-phosphotransferase | ATP + 4--cytidine5-diphospho-2-C-methyl-D-erythritol -> H+ + ADP + 2-phospho-4--cytidine5-diphospho-2-C-methyl-D-erythritol | cytosol | 2.7.1.148 | - | -
rxn03910_c0: 2-Phospho-4-(cytidine 5'-diphospho)-2-C-methyl-D-erythritol CMP-lyase (cyclizing) | 2-phospho-4--cytidine5-diphospho-2-C-methyl-D-erythritol -> CMP + 2-C-methyl-D-erythritol2-4-cyclodiphosphate | cytosol | 4.6.1.12 | LR134375_1_843 | -
rxn05293_c0: 2C-methyl-D-erythritol 2,4 cyclodiphosphate dehydratase | H+ + NADH + 2-C-methyl-D-erythritol2-4-cyclodiphosphate -> H2O + NAD + 1-Hydroxy-2-methyl-2-butenyl 4-diphosphate | cytosol | 1.17.7.3 | LR134375_1_1040 | -
rxn04113_c0: isopentenyl-diphosphate:NAD(P)+ oxidoreductase | H+ + NADPH + 1-Hydroxy-2-methyl-2-butenyl 4-diphosphate -> H2O + NADP + Isopentenyldiphosphate | cytosol | 1.17.7.4 | LR134375_1_1074 | -
rxn00830_c0: Isopentenyl-diphosphate delta3-delta2-isomerase | Isopentenyldiphosphate <-> DMAPP | cytosol | 5.3.3.2 | - | -
rxn08352_c0: 1-hydroxy-2-methyl-2-(E)-butenyl 4-diphosphate reductase (dmpp) | H2O + NAD + DMAPP -> H+ + NADH + 1-Hydroxy-2-methyl-2-butenyl 4-diphosphate | cytosol | 1.17.7.4 | LR134375_1_1074 | -
rxn04996_c0: dimethyallyl diphosphate:NADP+ oxidoreductase | H+ + NADPH + 1-Hydroxy-2-methyl-2-butenyl 4-diphosphate -> H2O + NADP + DMAPP | cytosol | 1.17.7.4 | LR134375_1_1074 | -
rxn08756_c0: isopentenyl-diphosphate:NAD+ oxidoreductase | H+ + NADH + 1-Hydroxy-2-methyl-2-butenyl 4-diphosphate -> H2O + NAD + Isopentenyldiphosphate | cytosol | 1.17.7.4 | LR134375_1_1074 | -
rxn26477_c0: (E)-4-hydroxy-3-methylbut-2-enyl-diphosphate synthase | 2 H+ + 2-C-methyl-D-erythritol2-4-cyclodiphosphate + 2 Reducedferredoxin -> H2O + 1-Hydroxy-2-methyl-2-butenyl 4-diphosphate + 2 Oxidizedferredoxin | cytosol | 1.17.7.3 | LR134375_1_1040 | -
rxn03909_c0: 1-Deoxy-D-xylulose-5-phosphate pyruvate-lyase (carboxylating) | H+ + Pyruvate + Glyceraldehyde3-phosphate -> CO2 + 1-deoxy-D-xylulose5-phosphate | cytosol | 2.2.1.7 | LR134375_1_314 | -
rxn03958_c0: 1-Deoxy-D-xylulose-5-phosphate isomeroreductase | NADP + 2-C-methyl-D-erythritol4-phosphate <-> H+ + NADPH + 1-deoxy-D-xylulose5-phosphate | cytosol | 1.1.1.267 | LR134375_1_1042 | -
rxn11409_c0: dTDP-4-amino-4,6-dideoxy-D-glucose acetyltransferase | Acetyl-CoA + dTDP-4-amino-4,6-dideoxy-D-galactose -> H+ + CoA + dTDP-4-acetamido-4,6-dideoxy-D-galactose | cytosol | 2.3.1.39 | LR134375_1_1193 or LR134375_1_843 | -
rxn13773_c0: Isopentenyl phosphate isomerase | Isopentenyl phosphate <-> DMAP | cytosol | 5.3.3.2 | - | -

Genes: LR134375_1_843, LR134375_1_314, LR134375_1_1042, LR134375_1_1074, LR134375_1_1040, LR134375_1_1193